One subsystem of Lactobacillus acetotolerans strain UBA5511 (Tjmoutinho/Lactobacillus), a genome-scale metabolic model of Lactobacillus acetotolerans: 6 reactions and 4 genes.
The model file names no subsystems; reactions are grouped by the subsystem or pathway that their identifiers have in BiGG, VMH, KEGG or MetaCyc, so a group may be only a fragment of its pathway.

reaction | equation | compartment | EC | gene rule | PMID
Undecaprenyl-diphosphate phosphohydrolase | H2O + Bactoprenyl diphosphate => Phosphate + 2 H+ + Undecaprenylphosphate | cytosol | 3.6.1.27 | 1600_._23_._peg_._406 | -
UDPMurAc(oyl-L-Ala-D-gamma-Glu-L-Lys-D-Ala-D-Ala):undecaprenyl-phosphate phospho-N-acetylmuramoyl-pentapeptide-transferase | Undecaprenylphosphate + UDPMurAc(oyl-L-Ala-D-gamma-Glu-L-Lys-D-Ala-D-Ala) <=> UMP + MurAc(oyl-L-Ala-D-gamma-Glu-L-Lys-D-Ala-D-Ala)-diphospho- undecaprenol | cytosol | 2.7.8.13 | 1600_._23_._peg_._201 | -
UDP-N-acetylmuramoyl-L-alanyl-gamma-D-glutamyl-meso-2,6-diaminopimeloyl-D-alanyl-D-alanine:undecaprenyl-phosphate phospho-N-acetylmuramoyl-pentapeptide-transferase | Undecaprenylphosphate + UDP-N-acetylmuramoyl-L-alanyl-D-glutamyl-6-carboxy-L-lysyl-D-alanyl- D-alanine <=> UMP + Undecaprenyl-diphospho-N-acetylmuramoyl-L-alanyl-D-glutamyl-meso-2-6-diaminopimeloyl-D-alanyl-D-alanine | cytosol | 2.7.8.13 | 1600_._23_._peg_._201 | -
UDP-N-acetyl-D-glucosamine:undecaprenyl-diphospho-N-acetylmuramoyl-L-alanyl-gamma-D-glutamyl-meso-2,6-diaminopimeloyl-D-alanyl-D-alanine 4-beta-N-acetylglucosaminlytransferase | UDP-N-acetylglucosamine + Undecaprenyl-diphospho-N-acetylmuramoyl-L-alanyl-D-glutamyl-meso-2-6-diaminopimeloyl-D-alanyl-D-alanine <=> UDP + Undecaprenyl-diphospho-N-acetylmuramoyl--N-acetylglucosamine-L-ala-D-glu-meso-2-6-diaminopimeloyl-D-ala-D-ala | cytosol | 2.4.1.227 | 1600_._23_._peg_._203 | -
UDP-N-acetyl-D-glucosamine:N-acetyl-alpha-D-muramyl(oyl-L-Ala-gamma-D-Glu-L-Lys-D-Ala-D-Ala)-diphosphoundecaprenol 4-beta-N-acetylglucosaminlytransferase | UDP-N-acetylglucosamine + MurAc(oyl-L-Ala-D-gamma-Glu-L-Lys-D-Ala-D-Ala)-diphospho- undecaprenol <=> UDP + Undecaprenyl-diphospho-N-acetylmuramoyl-(N-acetylglucosamine)-L-alanyl-gamma-D-glutamyl-L-lysyl-D-alanyl-D-alanine | cytosol | 2.4.1.227 | 1600_._23_._peg_._203 | -
Undecaprenyl-diphospho-N-acetylmuramoyl-(N-acetylglucosamine)-L-alanyl-gamma-D-glutamyl-L-lysyl-D-alanyl-D-alanine:ammonia ligase (ADP-forming) | ATP + NH3 + Undecaprenyl-diphospho-N-acetylmuramoyl-(N-acetylglucosamine)-L-alanyl-gamma-D-glutamyl-L-lysyl-D-alanyl-D-alanine => ADP + Phosphate + H+ + Undecaprenyl-diphospho-N-acetylmuramoyl-(N-acetylglucosamine)-L-alanyl-D-isoglutaminyl-L-lysyl-D-alanyl-D-alanine | cytosol | 6.3.5.- | 1600_._23_._peg_._1346 | -

Genes: 1600_._23_._peg_._203, 1600_._23_._peg_._201, 1600_._23_._peg_._1346, 1600_._23_._peg_._406

Subsystem: Peptidoglycan biosynthesis